Metabolic pathways - Prodigiosinella aquatilis (part 3 of 9)
KEGG pathway prod01100
Organism: Prodigiosinella aquatilis (Prokaryotes > Bacteria > Enterobacteria > Prodigiosinella)
Genes are placed on KEGG's reference pathway by orthology. The organism may not use every step.

Thiamine biosynthesis, prokaryotes, AIR (+ DXP/tyrosine) => TMP/TPP (module M00127, complete in this genome)
(2) Adenylyl-[sulfur-carrier protein] <=> Thiocarboxy-[sulfur-carrier protein]. [Enzyme]-S-sulfanylcysteine + Adenylyl-[sulfur-carrier protein] + Reduced acceptor <=> AMP + Thiocarboxy-[sulfur-carrier protein] + [Enzyme]-cysteine + Acceptor (R07461, EC 2.8.1.4). Catalysed by tRNA uracil 4-sulfurtransferase: thiI (PCO85_06430).
(3) New starting compound: L-Tyrosine <=> Iminoglycine. L-Tyrosine + S-Adenosyl-L-methionine + Reduced acceptor <=> Iminoglycine + 4-Cresol + 5'-Deoxyadenosine + L-Methionine + Acceptor (R10246, EC 4.1.99.19). Catalysed by 2-iminoacetate synthase: thiH (PCO85_01415).
(4) 1-Deoxy-D-xylulose 5-phosphate + Iminoglycine + Thiocarboxy-[sulfur-carrier protein] <=> 2-[(2R,5Z)-2-Carboxy-4-methylthiazol-5(2H)-ylidene]ethyl phosphate. 1-Deoxy-D-xylulose 5-phosphate + Iminoglycine + Thiocarboxy-[sulfur-carrier protein] <=> 2-[(2R,5Z)-2-Carboxy-4-methylthiazol-5(2H)-ylidene]ethyl phosphate + Sulfur-carrier protein + 2 H2O (R10247, EC 2.8.1.10). Catalysed by thiazole synthase: PCO85_01420.
(5) 2-[(2R,5Z)-2-Carboxy-4-methylthiazol-5(2H)-ylidene]ethyl phosphate <=> 2-(2-Carboxy-4-methylthiazol-5-yl)ethyl phosphate. Reaction R09977. No gene is listed for this step.
(6) New starting compound: Aminoimidazole ribotide <=> 4-Amino-2-methyl-5-(phosphooxymethyl)pyrimidine. Aminoimidazole ribotide + S-Adenosyl-L-methionine <=> 4-Amino-2-methyl-5-(phosphooxymethyl)pyrimidine + 5'-Deoxyadenosine + L-Methionine + Formate + CO (R03472, EC 4.1.99.17). Catalysed by phosphomethylpyrimidine synthase: thiC (PCO85_01440).
(7) 4-Amino-2-methyl-5-(phosphooxymethyl)pyrimidine <=> 4-Amino-5-hydroxymethyl-2-methylpyrimidine diphosphate. ATP + 4-Amino-2-methyl-5-(phosphooxymethyl)pyrimidine <=> ADP + 4-Amino-5-hydroxymethyl-2-methylpyrimidine diphosphate (R04509, EC 2.7.4.7). Catalysed by hydroxymethylpyrimidine/phosphomethylpyrimidine kinase: thiD (PCO85_16020).
(8) 4-Amino-5-hydroxymethyl-2-methylpyrimidine diphosphate + 2-(2-Carboxy-4-methylthiazol-5-yl)ethyl phosphate <=> Thiamin monophosphate. 4-Amino-5-hydroxymethyl-2-methylpyrimidine diphosphate + 2-(2-Carboxy-4-methylthiazol-5-yl)ethyl phosphate <=> Thiamin monophosphate + Diphosphate + CO2 (R10712, EC 2.5.1.3). Catalysed by thiamine-phosphate pyrophosphorylase: thiE (PCO85_01435).
(9) Thiamin monophosphate <=> Thiamin diphosphate. ATP + Thiamin monophosphate <=> ADP + Thiamin diphosphate (R00617, EC 2.7.4.16). Catalysed by thiamine-monophosphate kinase: thiL (PCO85_06410).

Deoxyribonucleotide biosynthesis, ADP/GDP/CDP/UDP => dATP/dGTP/dCTP/dUTP (module M00053, complete in this genome)
(1) ADP <=> dADP. dADP + Thioredoxin disulfide + H2O <=> Thioredoxin + ADP (R02017, EC 1.17.4.1). Catalysed by ribonucleoside-diphosphate reductase alpha chain: nrdA (PCO85_06725); ribonucleoside-diphosphate reductase beta chain: nrdB (PCO85_06720).
(2) dADP <=> dATP. ATP + dADP <=> ADP + dATP (R01137, EC 2.7.4.6). Catalysed by nucleoside-diphosphate kinase: ndk (PCO85_16485).
(3) New starting compound: GDP <=> dGDP. dGDP + Thioredoxin disulfide + H2O <=> GDP + Thioredoxin (R02019, EC 1.17.4.1). Catalysed by ribonucleoside-diphosphate reductase alpha chain: nrdA; ribonucleoside-diphosphate reductase beta chain: nrdB.
(4) dGDP <=> dGTP. ATP + dGDP <=> ADP + dGTP (R01857, EC 2.7.4.6). Catalysed by nucleoside-diphosphate kinase: ndk.
(5) New starting compound: CDP <=> dCDP. dCDP + Thioredoxin disulfide + H2O <=> Thioredoxin + CDP (R02024, EC 1.17.4.1). Catalysed by ribonucleoside-diphosphate reductase alpha chain: nrdA; ribonucleoside-diphosphate reductase beta chain: nrdB.
(6) dCDP <=> dCTP. ATP + dCDP <=> ADP + dCTP (R02326, EC 2.7.4.6). Catalysed by nucleoside-diphosphate kinase: ndk.
(7) New starting compound: UDP <=> dUDP. dUDP + Thioredoxin disulfide + H2O <=> Thioredoxin + UDP (R02018, EC 1.17.4.1). Catalysed by ribonucleoside-diphosphate reductase alpha chain: nrdA; ribonucleoside-diphosphate reductase beta chain: nrdB.
(8) dUDP <=> dUTP. ATP + dUDP <=> ADP + dUTP (R02331, EC 2.7.4.6). Catalysed by nucleoside-diphosphate kinase: ndk.

Gluconeogenesis, oxaloacetate => fructose-6P (module M00003, complete in this genome)
(1) Oxaloacetate <=> Phosphoenolpyruvate. ATP + Oxaloacetate <=> ADP + Phosphoenolpyruvate + CO2 (R00341, EC 4.1.1.49). Catalysed by phosphoenolpyruvate carboxykinase (ATP): pckA (PCO85_01800).
(2) Phosphoenolpyruvate <=> 2-Phospho-D-glycerate. Reaction R00658 (eno), as in step 9 of module M00001.
(3) 2-Phospho-D-glycerate <=> 3-Phospho-D-glycerate. Reaction R01518 (gpmA, gpmB), as in step 8 of module M00001.
(4) 3-Phospho-D-glycerate <=> 3-Phospho-D-glyceroyl phosphate. Reaction R01512 (pgk), as in step 7 of module M00001.
(5) 3-Phospho-D-glyceroyl phosphate <=> D-Glyceraldehyde 3-phosphate. Reaction R01061 (gapA, gap), as in step 6 of module M00001.
(6) D-Glyceraldehyde 3-phosphate <=> Glycerone phosphate. Reaction R01015 (tpiA), as in step 5 of module M00001.
(7) Glycerone phosphate + D-Glyceraldehyde 3-phosphate <=> D-Fructose 1,6-bisphosphate. Reaction R01068 (PCO85_02165, PCO85_02170, fbaA), as in step 4 of module M00001.
(8) D-Fructose 1,6-bisphosphate <=> D-Fructose 6-phosphate. D-Fructose 1,6-bisphosphate + H2O <=> D-Fructose 6-phosphate + Orthophosphate (R00762, EC 3.1.3.11). Catalysed by fructose-1,6-bisphosphatase II: glpX (PCO85_21940); fructose-1,6-bisphosphatase I: fbp (PCO85_19945).

PreQ1 biosynthesis, GTP => 7-Aminomethyl-7-deazaguanine (module M00988, complete in this genome)
(1) GTP <=> Formamidopyrimidine nucleoside triphosphate. Reaction R00428 (folE, folE2), as in step 1 of module M00126.
(2) Formamidopyrimidine nucleoside triphosphate <=> 2,5-Diaminopyrimidine nucleoside triphosphate. Reaction R05046 (folE, folE2), as in step 2 of module M00126.
(3) 2,5-Diaminopyrimidine nucleoside triphosphate <=> 2,5-Diamino-6-(5'-triphosphoryl-3',4'-trihydroxy-2'-oxopentyl)-amino-4-oxopyrimidine. Reaction R05048 (folE, folE2), as in step 3 of module M00126.
(4) 2,5-Diamino-6-(5'-triphosphoryl-3',4'-trihydroxy-2'-oxopentyl)-amino-4-oxopyrimidine <=> 7,8-Dihydroneopterin 3'-triphosphate. Reaction R04639 (folE, folE2), as in step 4 of module M00126.
(5) 7,8-Dihydroneopterin 3'-triphosphate <=> 6-Carboxy-5,6,7,8-tetrahydropterin. 7,8-Dihydroneopterin 3'-triphosphate + H2O <=> 6-Carboxy-5,6,7,8-tetrahydropterin + Acetaldehyde + Triphosphate (R09959, EC 4.1.2.50). Catalysed by 6-pyruvoyltetrahydropterin/6-carboxytetrahydropterin synthase: queD (PCO85_18190).
(6) 6-Carboxy-5,6,7,8-tetrahydropterin <=> 7-Carboxy-7-carbaguanine. 6-Carboxy-5,6,7,8-tetrahydropterin <=> 7-Carboxy-7-carbaguanine + Ammonia (R10002, EC 4.3.99.3). Catalysed by 7-carboxy-7-deazaguanine synthase: queE (PCO85_18195).
(7) 7-Carboxy-7-carbaguanine <=> 7-Cyano-7-carbaguanine. 2 ATP + Ammonia + 7-Carboxy-7-carbaguanine <=> 2 AMP + 2 Diphosphate + 7-Cyano-7-carbaguanine (R09978, EC 6.3.4.20). Catalysed by 7-cyano-7-deazaguanine synthase: queC (PCO85_06530).
(8) 7-Cyano-7-carbaguanine <=> 7-Aminomethyl-7-carbaguanine. 7-Aminomethyl-7-carbaguanine + 2 NADP+ <=> 7-Cyano-7-carbaguanine + 2 NADPH + 2 H+ (R07605, EC 1.7.1.13). Catalysed by 7-cyano-7-deazaguanine reductase: queF (PCO85_04645).

Shikimate pathway, phosphoenolpyruvate + erythrose-4P => chorismate (module M00022, complete in this genome)
(1) Phosphoenolpyruvate + D-Erythrose 4-phosphate <=> 2-Dehydro-3-deoxy-D-arabino-heptonate 7-phosphate. Phosphoenolpyruvate + D-Erythrose 4-phosphate + H2O <=> 2-Dehydro-3-deoxy-D-arabino-heptonate 7-phosphate + Orthophosphate (R01826, EC 2.5.1.54). Catalysed by 3-deoxy-7-phosphoheptulonate synthase: aroG (PCO85_07460), PCO85_12425, PCO85_17170.
(2) 2-Dehydro-3-deoxy-D-arabino-heptonate 7-phosphate <=> 3-Dehydroquinate. 2-Dehydro-3-deoxy-D-arabino-heptonate 7-phosphate <=> 3-Dehydroquinate + Orthophosphate (R03083, EC 4.2.3.4). Catalysed by 3-dehydroquinate synthase: aroB (PCO85_01865).
(3) 3-Dehydroquinate <=> 3-Dehydroshikimate. 3-Dehydroquinate <=> 3-Dehydroshikimate + H2O (R03084, EC 4.2.1.10). Catalysed by 3-dehydroquinate dehydratase I: aroD (PCO85_14185); 3-dehydroquinate dehydratase II: aroQ (PCO85_01590).
(4) 3-Dehydroshikimate <=> Shikimate. Shikimate + NADP+ <=> 3-Dehydroshikimate + NADPH + H+ (R02413, EC 1.1.1.25, 1.1.1.282). Catalysed by shikimate dehydrogenase: aroE (PCO85_20650); quinate/shikimate dehydrogenase: ydiB (PCO85_14190).
(5) Shikimate <=> Shikimate 3-phosphate. ATP + Shikimate <=> ADP + Shikimate 3-phosphate (R02412, EC 2.7.1.71). Catalysed by shikimate kinase: aroK (PCO85_01860), aroL (PCO85_06285), aroL (PCO85_14475).
(6) Shikimate 3-phosphate <=> 5-O-(1-Carboxyvinyl)-3-phosphoshikimate. Phosphoenolpyruvate + Shikimate 3-phosphate <=> Orthophosphate + 5-O-(1-Carboxyvinyl)-3-phosphoshikimate (R03460, EC 2.5.1.19). Catalysed by 3-phosphoshikimate 1-carboxyvinyltransferase: aroA (PCO85_09200).
(7) 5-O-(1-Carboxyvinyl)-3-phosphoshikimate <=> Chorismate. 5-O-(1-Carboxyvinyl)-3-phosphoshikimate <=> Chorismate + Orthophosphate (R01714, EC 4.2.3.5). Catalysed by chorismate synthase: aroC (PCO85_15230).

Pyridoxal phosphate biosynthesis, erythrose-4P => pyridoxal-P (module M00124, complete in this genome)
(1) D-Erythrose 4-phosphate <=> 4-Phospho-D-erythronate. D-Erythrose 4-phosphate + NAD+ + H2O <=> 4-Phospho-D-erythronate + NADH + H+ (R01825, EC 1.2.1.72). Catalysed by D-erythrose 4-phosphate dehydrogenase: epd (PCO85_19865).
(2) 4-Phospho-D-erythronate <=> 2-Oxo-3-hydroxy-4-phosphobutanoate. 4-Phospho-D-erythronate + NAD+ <=> 2-Oxo-3-hydroxy-4-phosphobutanoate + NADH + H+ (R04210, EC 1.1.1.290). Catalysed by erythronate-4-phosphate dehydrogenase: pdxB (PCO85_15165).
(3) 2-Oxo-3-hydroxy-4-phosphobutanoate <=> O-Phospho-4-hydroxy-L-threonine. O-Phospho-4-hydroxy-L-threonine + 2-Oxoglutarate <=> 2-Oxo-3-hydroxy-4-phosphobutanoate + L-Glutamate (R05085, EC 2.6.1.52). Catalysed by phosphoserine aminotransferase: PCO85_00655, serC (PCO85_09195).
(4) O-Phospho-4-hydroxy-L-threonine <=> 2-Amino-3-oxo-4-phosphonooxybutyrate. O-Phospho-4-hydroxy-L-threonine + NAD+ <=> 2-Amino-3-oxo-4-phosphonooxybutyrate + NADH + H+ (R05681, EC 1.1.1.262). Catalysed by 4-hydroxythreonine-4-phosphate dehydrogenase: pdxA (PCO85_19590).
(5) 2-Amino-3-oxo-4-phosphonooxybutyrate <=> 3-Amino-2-oxopropyl phosphate. 2-Amino-3-oxo-4-phosphonooxybutyrate <=> 3-Amino-2-oxopropyl phosphate + CO2 (R07406, EC 1.1.1.262). Catalysed by 4-hydroxythreonine-4-phosphate dehydrogenase: pdxA.
(6) 3-Amino-2-oxopropyl phosphate <=> Pyridoxine phosphate. 3-Amino-2-oxopropyl phosphate + 1-Deoxy-D-xylulose 5-phosphate <=> Pyridoxine phosphate + Orthophosphate + 2 H2O (R05838, EC 2.6.99.2). Catalysed by pyridoxine 5-phosphate synthase: pdxJ (PCO85_16700).
(7) Pyridoxine phosphate <=> Pyridoxal phosphate. Pyridoxine phosphate + Oxygen <=> Hydrogen peroxide + Pyridoxal phosphate (R00278, EC 1.4.3.5). Catalysed by pyridoxamine 5'-phosphate oxidase: pdxH (PCO85_12230).

UDP-MurNAc biosynthesis, Fru-6P => UDP-MurNAc (module M00995, complete in this genome)
(1) D-Fructose 6-phosphate <=> D-Glucosamine 6-phosphate. L-Glutamine + D-Fructose 6-phosphate <=> L-Glutamate + D-Glucosamine 6-phosphate (R00768, EC 2.6.1.16). Catalysed by glutamine---fructose-6-phosphate transaminase (isomerizing): glmS (PCO85_22805).
(2) D-Glucosamine 6-phosphate <=> alpha-D-Glucosamine 1-phosphate. alpha-D-Glucosamine 1-phosphate <=> D-Glucosamine 6-phosphate (R02060, EC 5.4.2.10). Catalysed by phosphoglucosamine mutase: glmM (PCO85_03355).
(3) alpha-D-Glucosamine 1-phosphate <=> N-Acetyl-alpha-D-glucosamine 1-phosphate. Acetyl-CoA + alpha-D-Glucosamine 1-phosphate <=> CoA + N-Acetyl-alpha-D-glucosamine 1-phosphate (R05332, EC 2.3.1.157). Catalysed by bifunctional UDP-N-acetylglucosamine pyrophosphorylase / glucosamine-1-phosphate N-acetyltransferase: glmU (PCO85_22810).
(4) N-Acetyl-alpha-D-glucosamine 1-phosphate <=> UDP-N-acetyl-alpha-D-glucosamine. UTP + N-Acetyl-alpha-D-glucosamine 1-phosphate <=> Diphosphate + UDP-N-acetyl-alpha-D-glucosamine (R00416, EC 2.7.7.23). Catalysed by bifunctional UDP-N-acetylglucosamine pyrophosphorylase / glucosamine-1-phosphate N-acetyltransferase: glmU.
(5) UDP-N-acetyl-alpha-D-glucosamine <=> UDP-N-acetyl-3-(1-carboxyvinyl)-D-glucosamine. Phosphoenolpyruvate + UDP-N-acetyl-alpha-D-glucosamine <=> UDP-N-acetyl-3-(1-carboxyvinyl)-D-glucosamine + Orthophosphate (R00660, EC 2.5.1.7). Catalysed by UDP-N-acetylglucosamine 1-carboxyvinyltransferase: murA (PCO85_01995).
(6) UDP-N-acetyl-3-(1-carboxyvinyl)-D-glucosamine <=> UDP-N-acetylmuramate. UDP-N-acetylmuramate + NAD+ <=> UDP-N-acetyl-3-(1-carboxyvinyl)-D-glucosamine + NADH + H+ (R03191, EC 1.3.1.98). Catalysed by UDP-N-acetylmuramate dehydrogenase: murB (PCO85_01320). Alternatively: UDP-N-acetylmuramate + NADP+ <=> UDP-N-acetyl-3-(1-carboxyvinyl)-D-glucosamine + NADPH + H+ (R03192, EC 1.3.1.98). Catalysed by UDP-N-acetylmuramate dehydrogenase: murB.

Pyrimidine degradation, uracil => beta-alanine, thymine => 3-aminoisobutanoate (module M00046, complete in this genome)
(1) Uracil <=> 5,6-Dihydrouracil. 5,6-Dihydrouracil + NAD+ <=> Uracil + NADH + H+ (R00977, EC 1.3.1.1). Catalysed by dihydropyrimidine dehydrogenase (NAD+) subunit PreT: PCO85_00740; dihydropyrimidine dehydrogenase (NAD+) subunit PreA: preA (PCO85_00745).
(2) 5,6-Dihydrouracil <=> 3-Ureidopropionate. 5,6-Dihydrouracil + H2O <=> 3-Ureidopropionate (R02269, EC 3.5.2.2). Catalysed by dihydropyrimidinase: hydA (PCO85_00750).
(3) 3-Ureidopropionate <=> beta-Alanine. 3-Ureidopropionate + H2O <=> beta-Alanine + CO2 + Ammonia (R00905, EC 3.5.1.6). Catalysed by beta-ureidopropionase / N-carbamoyl-L-amino-acid hydrolase: PCO85_00755.
(4) New starting compound: Thymine <=> (R)-5,6-Dihydrothymine. (R)-5,6-Dihydrothymine + NAD+ <=> Thymine + NADH + H+ (R11026, EC 1.3.1.1). Catalysed by dihydropyrimidine dehydrogenase (NAD+) subunit PreT: PCO85_00740; dihydropyrimidine dehydrogenase (NAD+) subunit PreA: preA.
(5) (R)-5,6-Dihydrothymine <=> (R)-3-Ureidoisobutyrate. (R)-5,6-Dihydrothymine + H2O <=> (R)-3-Ureidoisobutyrate (R03055, EC 3.5.2.2). Catalysed by dihydropyrimidinase: hydA.
(6) (R)-3-Ureidoisobutyrate <=> (R)-3-Amino-2-methylpropanoate. (R)-3-Ureidoisobutyrate + H2O <=> (R)-3-Amino-2-methylpropanoate + CO2 + Ammonia (R04666, EC 3.5.1.6). Catalysed by beta-ureidopropionase / N-carbamoyl-L-amino-acid hydrolase: PCO85_00755.

De novo pyrimidine biosynthesis, glutamine (+ PRPP) => UMP (module M00051, complete in this genome)
(1) L-Glutamine <=> Carbamoyl phosphate. 2 ATP + L-Glutamine + HCO3- + H2O <=> 2 ADP + Orthophosphate + L-Glutamate + Carbamoyl phosphate (R00575, EC 6.3.5.5). Catalysed by carbamoyl-phosphate synthase large subunit: carB (PCO85_19635); carbamoyl-phosphate synthase small subunit: carA (PCO85_19640).
(2) Carbamoyl phosphate <=> N-Carbamoyl-L-aspartate. Carbamoyl phosphate + L-Aspartate <=> Orthophosphate + N-Carbamoyl-L-aspartate (R01397, EC 2.1.3.2). Catalysed by aspartate carbamoyltransferase catalytic subunit: pyrB (PCO85_20365); aspartate carbamoyltransferase regulatory subunit: pyrI (PCO85_20370).
(3) N-Carbamoyl-L-aspartate <=> (S)-Dihydroorotate. (S)-Dihydroorotate + H2O <=> N-Carbamoyl-L-aspartate (R01993, EC 3.5.2.3). Catalysed by dihydroorotase: PCO85_11560, pyrC (PCO85_12750).
(4) (S)-Dihydroorotate <=> Orotate. (S)-Dihydroorotate + Quinone <=> Orotate + Hydroquinone (R01868, EC 1.3.5.2). Catalysed by dihydroorotate dehydrogenase: pyrD (PCO85_12470).
(5) Orotate + 5-Phospho-alpha-D-ribose 1-diphosphate <=> Orotidine 5'-phosphate. Orotidine 5'-phosphate + Diphosphate <=> Orotate + 5-Phospho-alpha-D-ribose 1-diphosphate (R01870, EC 2.4.2.10). Catalysed by orotate phosphoribosyltransferase: pyrE (PCO85_00520).
(6) Orotidine 5'-phosphate <=> UMP. Orotidine 5'-phosphate <=> UMP + CO2 (R00965, EC 4.1.1.23). Catalysed by orotidine-5'-phosphate decarboxylase: pyrF (PCO85_12185).

Glyoxylate cycle (module M00012, complete in this genome)
(1) Acetyl-CoA + Oxaloacetate <=> Citrate. Reaction R00351 (PCO85_07320, PCO85_15620), as in step 1 of module M00009.
(2) Citrate <=> cis-Aconitate. Reaction R01325 (acnA, acnB), as in step 2 of module M00009.
(3) cis-Aconitate <=> Isocitrate. Reaction R01900 (acnA, acnB), as in step 2 of module M00009.
(4) Isocitrate <=> Glyoxylate. Isocitrate <=> Succinate + Glyoxylate (R00479, EC 4.1.3.1). Catalysed by isocitrate/methylisocitrate lyase: aceA (PCO85_20605).
(5) Acetyl-CoA + Glyoxylate <=> (S)-Malate. (S)-Malate + CoA <=> Acetyl-CoA + H2O + Glyoxylate (R00472, EC 2.3.3.9). Catalysed by malate synthase: aceB (PCO85_20610).
(6) (S)-Malate <=> Oxaloacetate. Reaction R00342 (mdh), as in step 10 of module M00009.

Trans-cinnamate degradation, trans-cinnamate => acetyl-CoA (module M00545, complete in this genome)
(1) trans-Cinnamate <=> cis-3-(3-Carboxyethenyl)-3,5-cyclohexadiene-1,2-diol. Reaction R06783. No gene is listed for this step.
(2) cis-3-(3-Carboxyethenyl)-3,5-cyclohexadiene-1,2-diol <=> trans-2,3-Dihydroxycinnamate. Reaction R06785. No gene is listed for this step.
(3) From the substrate of step 1: trans-Cinnamate <=> trans-3-Hydroxycinnamate. Reaction R06781. No gene is listed for this step.
(4) trans-3-Hydroxycinnamate <=> trans-2,3-Dihydroxycinnamate. trans-3-Hydroxycinnamate + Oxygen + NADH + H+ <=> trans-2,3-Dihydroxycinnamate + H2O + NAD+ (R06787, EC 1.14.13.127). Catalysed by 3-(3-hydroxy-phenyl)propionate hydroxylase: PCO85_13830.
(5) trans-2,3-Dihydroxycinnamate <=> 2-Hydroxy-6-ketononatrienedioate. trans-2,3-Dihydroxycinnamate + Oxygen <=> 2-Hydroxy-6-ketononatrienedioate (R06788, EC 1.13.11.16). Catalysed by 2,3-dihydroxyphenylpropionate 1,2-dioxygenase: mhpB (PCO85_13835).
(6) 2-Hydroxy-6-ketononatrienedioate <=> 2-Hydroxy-2,4-pentadienoate. 2-Hydroxy-6-ketononatrienedioate + H2O <=> 2-Hydroxy-2,4-pentadienoate + Fumarate (R06789, EC 3.7.1.14). Catalysed by 2-hydroxy-6-oxonona-2,4-dienedioate hydrolase: PCO85_13840.
(7) 2-Hydroxy-2,4-pentadienoate <=> 4-Hydroxy-2-oxopentanoate. 2-Hydroxy-2,4-pentadienoate + H2O <=> 4-Hydroxy-2-oxopentanoate (R02601, EC 4.2.1.80). Catalysed by 2-keto-4-pentenoate hydratase: mhpD (PCO85_13845).
(8) 4-Hydroxy-2-oxopentanoate <=> Acetaldehyde. Acetaldehyde + Pyruvate <=> 4-Hydroxy-2-oxopentanoate (R00750, EC 4.1.3.39). Catalysed by 4-hydroxy 2-oxovalerate aldolase: dmpG (PCO85_13855).
(9) Acetaldehyde <=> Acetyl-CoA. Acetaldehyde + CoA + NAD+ <=> Acetyl-CoA + NADH + H+ (R00228, EC 1.2.1.10). Catalysed by acetaldehyde dehydrogenase / alcohol dehydrogenase: adhE (PCO85_10670); acetaldehyde dehydrogenase: PCO85_13850.

Und-P-alpha-L-Ara4N biosynthesis, UDP-Glc => UDP-L-Ara4FN => Und-P-alpha-L-Ara4N (module M00761, complete in this genome)
(1) UDP-glucose <=> UDP-glucuronate. UDP-glucose + H2O + 2 NAD+ <=> UDP-glucuronate + 2 NADH + 2 H+ (R00286, EC 1.1.1.22). Catalysed by UDPglucose 6-dehydrogenase: PCO85_07570.
(2) UDP-glucuronate <=> UDP-L-Ara4O. UDP-glucuronate + NAD+ <=> UDP-L-Ara4O + CO2 + NADH + H+ (R07658, EC 1.1.1.305). Catalysed by UDP-4-amino-4-deoxy-L-arabinose formyltransferase / UDP-glucuronic acid dehydrogenase (UDP-4-keto-hexauronic acid decarboxylating): arnA (PCO85_22645).
(3) UDP-L-Ara4O <=> UDP-L-Ara4N. UDP-L-Ara4O + L-Glutamate <=> UDP-L-Ara4N + 2-Oxoglutarate (R07659, EC 2.6.1.87). Catalysed by UDP-4-amino-4-deoxy-L-arabinose-oxoglutarate aminotransferase: arnB (PCO85_22655).
(4) UDP-L-Ara4N <=> UDP-L-Ara4FN. 10-Formyltetrahydrofolate + UDP-L-Ara4N <=> Tetrahydrofolate + UDP-L-Ara4FN (R07660, EC 2.1.2.13). Catalysed by UDP-4-amino-4-deoxy-L-arabinose formyltransferase / UDP-glucuronic acid dehydrogenase (UDP-4-keto-hexauronic acid decarboxylating): arnA.
(5) UDP-L-Ara4FN <=> Undecaprenyl phosphate alpha-L-Ara4FN. UDP-L-Ara4FN + di-trans,poly-cis-Undecaprenyl phosphate <=> Undecaprenyl phosphate alpha-L-Ara4FN + UDP (R07661, EC 2.4.2.53). Catalysed by undecaprenyl-phosphate 4-deoxy-4-formamido-L-arabinose transferase: arnC (PCO85_22650).
(6) Undecaprenyl phosphate alpha-L-Ara4FN <=> Undecaprenyl phosphate alpha-L-Ara4N. Undecaprenyl phosphate alpha-L-Ara4FN + H2O <=> Undecaprenyl phosphate alpha-L-Ara4N + Formate (R07662, EC 3.5.1.-). Catalysed by undecaprenyl phosphate-alpha-L-ara4FN deformylase: arnD (PCO85_22640).

Pyrimidine deoxyribonucleotide biosynthesis, UDP => dTTP (module M00938, complete in this genome)
(1) UDP <=> dUDP. Reaction R02018 (nrdA, nrdB), as in step 7 of module M00053.
(2) dUDP <=> dUTP. Reaction R02331 (ndk), as in step 8 of module M00053.
(3) dUTP <=> dUMP. dUTP + H2O <=> dUMP + Diphosphate (R02100, EC 3.6.1.23). Catalysed by dUTP diphosphatase: dut (PCO85_00510).
(4) dUMP <=> dTMP. dUMP + 5,10-Methylenetetrahydrofolate <=> Dihydrofolate + dTMP (R02101, EC 2.1.1.45). Catalysed by thymidylate synthase: thyA (PCO85_05835), PCO85_07925, PCO85_21555.
(5) dTMP <=> dTDP. ATP + dTMP <=> ADP + dTDP (R02094, EC 2.7.4.9). Catalysed by dTMP kinase: tmk (PCO85_12675).
(6) dTDP <=> dTTP. ATP + dTDP <=> ADP + dTTP (R02093, EC 2.7.4.6). Catalysed by nucleoside-diphosphate kinase: ndk.

Ornithine biosynthesis, glutamate => ornithine (module M00028, complete in this genome)
(1) L-Glutamate <=> N-Acetyl-L-glutamate. Acetyl-CoA + L-Glutamate <=> CoA + N-Acetyl-L-glutamate (R00259, EC 2.3.1.1). Catalysed by amino-acid N-acetyltransferase: argA (PCO85_05880).
(2) N-Acetyl-L-glutamate <=> N-Acetyl-L-glutamate 5-phosphate. ATP + N-Acetyl-L-glutamate <=> ADP + N-Acetyl-L-glutamate 5-phosphate (R02649, EC 2.7.2.8). Catalysed by acetylglutamate kinase: argB (PCO85_00325).
(3) N-Acetyl-L-glutamate 5-phosphate <=> N-Acetyl-L-glutamate 5-semialdehyde. N-Acetyl-L-glutamate 5-semialdehyde + Orthophosphate + NADP+ <=> N-Acetyl-L-glutamate 5-phosphate + NADPH + H+ (R03443, EC 1.2.1.38). Catalysed by N-acetyl-gamma-glutamyl-phosphate reductase: argC (PCO85_00330).
(4) N-Acetyl-L-glutamate 5-semialdehyde <=> N-Acetylornithine. N-Acetylornithine + 2-Oxoglutarate <=> N-Acetyl-L-glutamate 5-semialdehyde + L-Glutamate (R02283, EC 2.6.1.11). Catalysed by acetylornithine/N-succinyldiaminopimelate aminotransferase: PCO85_21055.
(5) N-Acetylornithine <=> L-Ornithine. N-Acetylornithine + H2O <=> Acetate + L-Ornithine (R00669, EC 3.5.1.16). Catalysed by acetylornithine deacetylase: argE (PCO85_00335).

Guanine ribonucleotide biosynthesis, IMP => GDP,GTP (module M00050, complete in this genome)
(1) IMP <=> Xanthosine 5'-phosphate. IMP + NAD+ + H2O <=> Xanthosine 5'-phosphate + NADH + H+ (R01130, EC 1.1.1.205). Catalysed by IMP dehydrogenase: guaB (PCO85_16420).
(2) Xanthosine 5'-phosphate <=> GMP. ATP + Xanthosine 5'-phosphate + Ammonia <=> AMP + Diphosphate + GMP (R01230, EC 6.3.5.2). Catalysed by GMP synthase (glutamine-hydrolysing): guaA (PCO85_16415). Alternatively: ATP + Xanthosine 5'-phosphate + L-Glutamine + H2O <=> AMP + Diphosphate + GMP + L-Glutamate (R01231, EC 6.3.5.2). Catalysed by GMP synthase (glutamine-hydrolysing): guaA.
(3) GMP <=> GDP. ATP + GMP <=> ADP + GDP (R00332, EC 2.7.4.8). Catalysed by guanylate kinase: gmk (PCO85_00195).
(4) GDP <=> GTP. ATP + GDP <=> ADP + GTP (R00330, EC 2.7.4.6). Catalysed by nucleoside-diphosphate kinase: ndk.

Pyrimidine ribonucleotide biosynthesis, UMP => UDP/UTP,CDP/CTP (module M00052, complete in this genome)
(1) UMP <=> UDP. ATP + UMP <=> ADP + UDP (R00158, EC 2.7.4.22). Catalysed by uridylate kinase: pyrH (PCO85_06010).
(2) UDP <=> UTP. ATP + UDP <=> ADP + UTP (R00156, EC 2.7.4.6). Catalysed by nucleoside-diphosphate kinase: ndk.
(3) UTP <=> CTP. ATP + UTP + Ammonia <=> ADP + Orthophosphate + CTP (R00571, EC 6.3.4.2). Catalysed by CTP synthase: pyrG (PCO85_18225). Alternatively: ATP + UTP + L-Glutamine + H2O <=> ADP + Orthophosphate + CTP + L-Glutamate (R00573, EC 6.3.4.2). Catalysed by CTP synthase: pyrG.
(4) CTP <=> CDP. ATP + CDP <=> ADP + CTP (R00570, EC 2.7.4.6). Catalysed by nucleoside-diphosphate kinase: ndk.

Glucuronate degradation, glucuronate => pyruvate + glyceraldehyde-3P (module M00061, complete in this genome)
(1) D-Glucuronate <=> D-Fructuronate (R01482, EC 5.3.1.12). Catalysed by glucuronate isomerase: uxaC (PCO85_02890), uxaC (PCO85_04580).
(2) D-Fructuronate <=> D-Mannonate. D-Mannonate + NAD+ <=> D-Fructuronate + NADH + H+ (R02454, EC 1.1.1.57). Catalysed by fructuronate reductase: PCO85_04010, PCO85_04575.
(3) D-Mannonate <=> 2-Dehydro-3-deoxy-D-gluconate. D-Mannonate <=> 2-Dehydro-3-deoxy-D-gluconate + H2O (R05606, EC 4.2.1.8). Catalysed by mannonate dehydratase: uxuA (PCO85_22485); mannonate dehydratase: PCO85_04440, PCO85_04550.
(4) 2-Dehydro-3-deoxy-D-gluconate <=> 2-Dehydro-3-deoxy-6-phospho-D-gluconate. ATP + 2-Dehydro-3-deoxy-D-gluconate <=> ADP + 2-Dehydro-3-deoxy-6-phospho-D-gluconate (R01541, EC 2.7.1.45). Catalysed by 2-dehydro-3-deoxygluconokinase: PCO85_13400, PCO85_22245.
(5) 2-Dehydro-3-deoxy-6-phospho-D-gluconate <=> Pyruvate + D-Glyceraldehyde 3-phosphate. 2-Dehydro-3-deoxy-6-phospho-D-gluconate <=> D-Glyceraldehyde 3-phosphate + Pyruvate (R05605, EC 4.1.2.14). Catalysed by 2-dehydro-3-deoxyphosphogluconate aldolase / (4S)-4-hydroxy-2-oxoglutarate aldolase: PCO85_09805.

ADP-LDmanHep biosynthesis, sedoheptulose-7P => ADP-LDmanHep (module M00064, complete in this genome)
(1) Sedoheptulose 7-phosphate <=> D-glycero-beta-D-manno-Heptose 7-phosphate (R05645, EC 5.3.1.28). Catalysed by D-sedoheptulose 7-phosphate isomerase: lpcA (PCO85_17865).
(2) D-glycero-beta-D-manno-Heptose 7-phosphate <=> D-glycero-beta-D-manno-Heptose 1,7-bisphosphate. ATP + D-glycero-beta-D-manno-Heptose 7-phosphate <=> ADP + D-glycero-beta-D-manno-Heptose 1,7-bisphosphate (R05646, EC 2.7.1.167). Catalysed by D-beta-D-heptose 7-phosphate kinase / D-beta-D-heptose 1-phosphate adenosyltransferase: hldE (PCO85_18315).
(3) D-glycero-beta-D-manno-Heptose 1,7-bisphosphate <=> D-glycero-beta-D-manno-Heptose 1-phosphate. D-glycero-beta-D-manno-Heptose 1,7-bisphosphate + H2O <=> D-glycero-beta-D-manno-Heptose 1-phosphate + Orthophosphate (R05647, EC 3.1.3.82). Catalysed by D-glycero-D-manno-heptose 1,7-bisphosphate phosphatase: gmhB (PCO85_18075).
(4) D-glycero-beta-D-manno-Heptose 1-phosphate <=> ADP-D-glycero-beta-D-manno-heptose. ATP + D-glycero-beta-D-manno-Heptose 1-phosphate <=> Diphosphate + ADP-D-glycero-beta-D-manno-heptose (R05644, EC 2.7.7.70). Catalysed by D-beta-D-heptose 7-phosphate kinase / D-beta-D-heptose 1-phosphate adenosyltransferase: hldE.
(5) ADP-D-glycero-beta-D-manno-heptose <=> ADP-L-glycero-beta-D-manno-heptose (R05176, EC 5.1.3.20). Catalysed by ADP-L-glycero-D-manno-heptose 6-epimerase: rfaD (PCO85_00425).

Histidine degradation, histidine => N-formiminoglutamate => glutamate (module M00045, complete in this genome)
(1) L-Histidine <=> Urocanate. L-Histidine <=> Urocanate + Ammonia (R01168, EC 4.3.1.3). Catalysed by histidine ammonia-lyase: hutH (PCO85_17615).
(2) Urocanate <=> 4-Imidazolone-5-propanoate. 4-Imidazolone-5-propanoate <=> Urocanate + H2O (R02914, EC 4.2.1.49). Catalysed by urocanate hydratase: PCO85_17620.
(3) 4-Imidazolone-5-propanoate <=> N-Formimino-L-glutamate. 4-Imidazolone-5-propanoate + H2O <=> N-Formimino-L-glutamate (R02288, EC 3.5.2.7). Catalysed by imidazolonepropionase: hutI (PCO85_15775).
(4) N-Formimino-L-glutamate <=> N-Formyl-L-glutamate. N-Formimino-L-glutamate + H2O <=> N-Formyl-L-glutamate + Ammonia (R02286, EC 3.5.3.13). Catalysed by formimidoylglutamate deiminase: PCO85_15770.
(5) N-Formyl-L-glutamate <=> L-Glutamate. N-Formyl-L-glutamate + H2O <=> Formate + L-Glutamate (R00525, EC 3.5.1.68). Catalysed by N-formylglutamate deformylase: hutG (PCO85_15780).

NAD biosynthesis, aspartate => quinolinate => NAD (module M00115, complete in this genome)
(1) L-Aspartate <=> Iminoaspartate. L-Aspartate + Oxygen <=> Iminoaspartate + Hydrogen peroxide (R00481, EC 1.4.3.16). Catalysed by L-aspartate oxidase: nadB (PCO85_16750).
(2) Iminoaspartate <=> Quinolinate. Quinolinate + 2 H2O + Orthophosphate <=> Iminoaspartate + Glycerone phosphate (R04292, EC 2.5.1.72). Catalysed by quinolinate synthase: nadA (PCO85_07445).
(3) Quinolinate <=> Nicotinate D-ribonucleotide. Nicotinate D-ribonucleotide + Diphosphate + CO2 <=> Quinolinate + 5-Phospho-alpha-D-ribose 1-diphosphate (R03348, EC 2.4.2.19). Catalysed by nicotinate-nucleotide pyrophosphorylase (carboxylating): nadC (PCO85_19295).
(4) Nicotinate D-ribonucleotide <=> Deamino-NAD+. ATP + Nicotinate D-ribonucleotide <=> Diphosphate + Deamino-NAD+ (R03005, EC 2.7.7.1, 2.7.7.18). Catalysed by nicotinate-nucleotide adenylyltransferase: nadD (PCO85_07085); HTH-type transcriptional regulator, transcriptional repressor of NAD biosynthesis genes: nadR (PCO85_02580).
(5) Deamino-NAD+ <=> NAD+. ATP + Deamino-NAD+ + Ammonia <=> AMP + Diphosphate + NAD+ (R00189, EC 6.3.1.5). Catalysed by NAD+ synthase: nadE (PCO85_10310).

Pantothenate biosynthesis, valine/L-aspartate => pantothenate (module M00119, complete in this genome)
(1) L-Valine <=> 3-Methyl-2-oxobutanoic acid. Reaction R01214 (PCO85_19085, PCO85_21730), as in step 5 of module M00019.
(2) 3-Methyl-2-oxobutanoic acid <=> 2-Dehydropantoate. 5,10-Methylenetetrahydrofolate + 3-Methyl-2-oxobutanoic acid + H2O <=> Tetrahydrofolate + 2-Dehydropantoate (R01226, EC 2.1.2.11). Catalysed by 3-methyl-2-oxobutanoate hydroxymethyltransferase: panB (PCO85_16980).
(3) 2-Dehydropantoate <=> (R)-Pantoate. (R)-Pantoate + NADP+ <=> 2-Dehydropantoate + NADPH + H+ (R02472, EC 1.1.1.169). Catalysed by 2-dehydropantoate 2-reductase: panE (PCO85_06440).
(4) New starting compound: L-Aspartate <=> beta-Alanine. L-Aspartate <=> beta-Alanine + CO2 (R00489, EC 4.1.1.11, 4.1.1.15). Catalysed by aspartate 1-decarboxylase: panD (PCO85_16990); glutamate decarboxylase: PCO85_04970.
(5) (R)-Pantoate + beta-Alanine <=> Pantothenate. ATP + (R)-Pantoate + beta-Alanine <=> AMP + Diphosphate + Pantothenate (R02473, EC 6.3.2.1). Catalysed by pantoate--beta-alanine ligase: panC (PCO85_16985).

Coenzyme A biosynthesis, pantothenate => CoA (module M00120, complete in this genome)
(1) Pantothenate <=> D-4'-Phosphopantothenate. ATP + Pantothenate <=> ADP + D-4'-Phosphopantothenate (R03018, EC 2.7.1.33). Catalysed by type I pantothenate kinase: coaA (PCO85_01330).
(2) D-4'-Phosphopantothenate <=> (R)-4'-Phosphopantothenoyl-L-cysteine. CTP + D-4'-Phosphopantothenate + L-Cysteine <=> CMP + Diphosphate + (R)-4'-Phosphopantothenoyl-L-cysteine (R04231, EC 6.3.2.5). Catalysed by phosphopantothenoylcysteine decarboxylase / phosphopantothenate---cysteine ligase: coaBC (PCO85_00505).
(3) (R)-4'-Phosphopantothenoyl-L-cysteine <=> Pantetheine 4'-phosphate. (R)-4'-Phosphopantothenoyl-L-cysteine <=> Pantetheine 4'-phosphate + CO2 (R03269, EC 4.1.1.36). Catalysed by phosphopantothenoylcysteine decarboxylase / phosphopantothenate---cysteine ligase: coaBC.
(4) Pantetheine 4'-phosphate <=> Dephospho-CoA. ATP + Pantetheine 4'-phosphate <=> Diphosphate + Dephospho-CoA (R03035, EC 2.7.7.3). Catalysed by pantetheine-phosphate adenylyltransferase: coaD (PCO85_00475).
(5) Dephospho-CoA <=> CoA. ATP + Dephospho-CoA <=> ADP + CoA (R00130, EC 2.7.1.24). Catalysed by dephospho-CoA kinase: coaE (PCO85_19320).

Biotin biosynthesis, pimeloyl-ACP/CoA => biotin (module M00123, complete in this genome)
(1) Pimeloyl-[acyl-carrier protein] <=> 8-Amino-7-oxononanoate. Pimeloyl-[acyl-carrier protein] + L-Alanine <=> 8-Amino-7-oxononanoate + Acyl-carrier protein + CO2 (R10124, EC 2.3.1.47). Catalysed by 8-amino-7-oxononanoate synthase: bioF (PCO85_13235).
(2) New starting compound: Pimeloyl-CoA <=> 8-Amino-7-oxononanoate. Pimeloyl-CoA + L-Alanine <=> 8-Amino-7-oxononanoate + CoA + CO2 (R03210, EC 2.3.1.47). Catalysed by 8-amino-7-oxononanoate synthase: bioF.
(3) 8-Amino-7-oxononanoate <=> 7,8-Diaminononanoate. S-Adenosyl-L-methionine + 8-Amino-7-oxononanoate <=> S-Adenosyl-4-methylthio-2-oxobutanoate + 7,8-Diaminononanoate (R03231, EC 2.6.1.62). Catalysed by adenosylmethionine---8-amino-7-oxononanoate aminotransferase: bioA (PCO85_13245).
